Propanoate metabolism in Staphylococcus aureus subsp aureus CIG1233
Subsystem of AGORA2 Staphylococcus aureus subsp aureus CIG1233, a genome-scale metabolic model of Staphylococcus aureus subsp aureus CIG1233, version 2.01. It holds 5 reactions and 7 genes.

1. Acetoacetyl Coenzyme A:Acetate Coa-Transferase, EC 6.2.1.16
   Acetoacetate + ATP + CoA -> Acetoacetyl-CoA + AMP + Diphosphate  (cytosol)
   Genes: (DH53_RS09700 or DH53_RS07870 or DH53_RS07630) and unknown gene

2. 2-Oxobutanoate formate lyase, EC 2.3.1.54
   2-Oxobutanoate + CoA -> Formate + Propanoyl-CoA  (cytosol)
   Genes: DH53_RS07815

3. Phosphate acetyltransferase, EC 2.3.1.8
   phosphate + Propanoyl-CoA -> CoA + Propanoyl phosphate  (cytosol)
   Genes: DH53_RS09765

4. Propionate kinase, EC 2.7.2.1
   ADP + Propanoyl phosphate <-> ATP + Propionate  (cytosol)
   Genes: DH53_RS15855

5. Acetate Coenzyme A Ligase (ADP-Forming), EC 6.2.1.13
   ATP + CoA + Propionate -> ADP + phosphate + Propanoyl-CoA  (cytosol)
   Genes: unknown gene and DH53_RS15985